One subsystem of KBase model GCF_000973105.1, a genome-scale metabolic model of Zobellia galactanivorans: 44 reactions and 43 genes.
The model file names no subsystems; reactions are grouped by the subsystem or pathway that their identifiers have in BiGG, VMH, KEGG or MetaCyc, so a group may be only a fragment of its pathway.

- ATP + CMP + H+ <-> ADP + CDP in the cytosol. ATP:CMP phosphotransferase (EC 2.7.4.14, 2.7.4.25), encoded by ZOBGAL_RS02355. KEGG R00512.
- CDP + trdrd -> H2O + dCDP + trdox in the cytosol. 2'-Deoxycytidine diphosphate:oxidized-thioredoxin 2'-oxidoreductase (EC 1.17.4.1), encoded by (ZOBGAL_RS09020 and ZOBGAL_RS01170) or (ZOBGAL_RS01165 and ZOBGAL_RS09025). KEGG R02024.
- ATP + dCDP <-> ADP + dCTP in the cytosol. ATP:dCDP phosphotransferase (EC 2.7.4.6), encoded by ZOBGAL_RS17385. KEGG R02326.
- ATP + H+ + dCMP <-> ADP + dCDP in the cytosol. ATP:dCMP phosphotransferase (EC 2.7.4.14, 2.7.4.25), encoded by ZOBGAL_RS02355. KEGG R01665.
- NADPH + H+ + trdox <-> NADP + trdrd in the cytosol. NADPH:oxidized-thioredoxin oxidoreductase (EC 1.6.4.5, 1.8.1.9), encoded by ZOBGAL_RS03965 and ZOBGAL_RS06100 and ZOBGAL_RS03645 and ZOBGAL_RS19895 and ZOBGAL_RS00740 and ZOBGAL_RS06940. KEGG R02016.
- UDP + trdrd -> H2O + dUDP + trdox in the cytosol. 2'-Deoxyuridine 5'-diphosphate:oxidized-thioredoxin 2'-oxidoreductase (EC 1.17.4.1), encoded by (ZOBGAL_RS09020 and ZOBGAL_RS01170) or (ZOBGAL_RS01165 and ZOBGAL_RS09025). KEGG R02018.
- ATP + dUDP <-> ADP + dUTP in the cytosol. ATP:dUDP phosphotransferase (EC 2.7.4.6), encoded by ZOBGAL_RS17385. KEGG R02331.
- H2O + dUTP -> PPi + 2 H+ + dUMP in the cytosol. dUTP nucleotidohydrolase (EC 3.6.1.19, 3.6.1.23), encoded by ZOBGAL_RS08470. KEGG R02100.
- ATP + Deoxyuridine <-> ADP + H+ + dUMP in the cytosol. ATP:deoxyuridine 5'-phosphotransferase (EC 2.7.1.21), encoded by ZOBGAL_RS07260. KEGG R02099.
- H2O + dUMP -> Phosphate + Deoxyuridine in the cytosol. 2'-Deoxyuridine 5'-monophosphate phosphohydrolase (EC 3.1.3.5), encoded by (ZOBGAL_RS22440 and ZOBGAL_RS22435) or ZOBGAL_RS05580. KEGG R02102.
- Phosphate + Deoxyuridine <-> Uracil + deoxyribose-1-phosphate in the cytosol. deoxyuridine:orthophosphate 2-deoxy-D-ribosyltransferase (EC 2.4.2.1, 2.4.2.23, 2.4.2.3), encoded by ZOBGAL_RS05685 and ZOBGAL_RS20710. KEGG R02484.
- Uracil + ribose-5-phosphate -> H2O + Pseudouridine 5'-phosphate in the cytosol. uracil hydro-lyase (adding D-ribose 5-phosphate;pseudouridine-5'-phosphate-forming) (EC 3.2.-.-, 4.2.1.70), encoded by (ZOBGAL_RS06275 and ZOBGAL_RS13140 and ZOBGAL_RS19490 and ZOBGAL_RS19735) or (ZOBGAL_RS17195 and ZOBGAL_RS05860 and ZOBGAL_RS03180). KEGG R01055.
- Uracil + PRPP -> PPi + H+ + UMP in the cytosol. UMP:diphosphate phospho-alpha-D-ribosyltransferase (EC 2.4.2.9), encoded by ZOBGAL_RS16385 and ZOBGAL_RS02340. KEGG R00966.
- H2O + UMP -> Phosphate + Uridine in the cytosol. Uridine 5'-monophosphate phosphohydrolase (EC 3.1.3.5), encoded by ZOBGAL_RS22440 and ZOBGAL_RS22435. KEGG R00963.
- GTP + Uridine <-> GDP + H+ + UMP in the cytosol. GTP:uridine 5'-phosphotransferase (EC 2.7.1.48), encoded by ZOBGAL_RS17465. KEGG R00968.
- ATP + Uridine <-> ADP + H+ + UMP in the cytosol. ATP:uridine 5'-phosphotransferase (EC 2.7.1.48), encoded by ZOBGAL_RS17465. KEGG R00964.
- ITP + Uridine <-> H+ + IDP + UMP in the cytosol. ITP:uridine 5'-phosphotransferase (EC 2.7.1.48), encoded by ZOBGAL_RS17465. KEGG R00970.
- ITP + Cytidine <-> CMP + H+ + IDP in the cytosol. ITP:cytidine 5'-phosphotransferase (EC 2.7.1.48), encoded by ZOBGAL_RS02355. KEGG R00962.
- ATP + H+ + UMP -> ADP + UDP in the cytosol. ATP:UMP phosphotransferase (EC 2.7.4.14, 2.7.4.22, 2.7.4.4), no gene assigned. KEGG R00158.
- 5-10-Methylenetetrahydrofolate + dUMP -> dTMP + Dihydrofolate in the cytosol. 5,10-Methylenetetrahydrofolate:dUMP C-methyltransferase (EC 2.1.1.45), encoded by ZOBGAL_RS04120. KEGG R02101.
- H2O + dTMP -> Phosphate + Thymidine in the cytosol. Thymidylate 5'-phosphohydrolase (EC 3.1.3.35, 3.1.3.5), encoded by ZOBGAL_RS22440 and ZOBGAL_RS22435. KEGG R01569.
- ATP + Thymidine <-> ADP + H+ + dTMP in the cytosol. ATP:thymidine 5'-phosphotransferase (EC 2.7.1.21), encoded by ZOBGAL_RS07260. KEGG R01567.
- ATP + H+ + dTMP <-> ADP + dTDP in the cytosol. ATP:dTMP phosphotransferase (EC 2.7.4.12, 2.7.4.13, 2.7.4.9), encoded by ZOBGAL_RS15005. KEGG R02094.
- ATP + dTDP <-> ADP + TTP in the cytosol. ATP:dTDP phosphotransferase (EC 2.7.4.6), encoded by ZOBGAL_RS17385. KEGG R02093.
- ATP + CDP <-> ADP + CTP in the cytosol. ATP:CDP phosphotransferase (EC 2.7.4.6), encoded by ZOBGAL_RS17385. KEGG R00570.
- ATP + NH3 + UTP <-> ADP + Phosphate + CTP + 2 H+ in the cytosol. UTP:ammonia ligase(ADP-forming) (EC 6.3.4.2), encoded by ZOBGAL_RS02575. KEGG R00571.
- H2O + dCMP -> Phosphate + Deoxycytidine in the cytosol. 2'-Deoxycytidine 5'-monophosphate phosphohydrolase (EC 3.1.3.-, 3.1.3.5), encoded by ZOBGAL_RS22440 and ZOBGAL_RS22435. KEGG R01664.
- H2O + H+ + Deoxycytidine -> NH3 + Deoxyuridine in the cytosol. Deoxycytidine aminohydrolase (EC 3.5.4.14, 3.5.4.5), encoded by ZOBGAL_RS04215. KEGG R02485.
- H2O + H+ + dCMP -> NH3 + dUMP in the cytosol. dCMP aminohydrolase (EC 3.5.4.12), encoded by ZOBGAL_RS08925. KEGG R01663.
- PRPP + Orotate -> PPi + H+ + Orotidylic acid in the cytosol. Orotidine-5'-phosphate:diphosphate phospho-alpha-D-ribosyl-transferase (EC 2.4.2.10), encoded by ZOBGAL_RS03220. KEGG R01870.
- H+ + Orotidylic acid -> CO2 + UMP in the cytosol. orotidine-5'-phosphate carboxy-lyase (UMP-forming) (EC 4.1.1.23), encoded by ZOBGAL_RS13265. KEGG R00965.
- H2O + S-Dihydroorotate <-> H+ + N-Carbamoyl-L-aspartate in the cytosol. (S)-Dihydroorotate amidohydrolase (EC 3.5.2.3), encoded by ZOBGAL_RS19200 and ZOBGAL_RS06190. KEGG R01993.
- H2O + 2',3'-Cyclic CMP -> H+ + 3'-CMP in the cytosol. 2',3'-Cyclic CMP 3'-nucleotidohydrolase (EC 3.1.4.16), encoded by ZOBGAL_RS14845. KEGG R03929.
- H2O + CMP -> Phosphate + Cytidine in the cytosol. Cytidine-5'-monophosphate phosphohydrolase (EC 3.1.3.5, 3.1.3.91), encoded by ZOBGAL_RS22440 and ZOBGAL_RS22435. KEGG R00511.
- GTP + Cytidine <-> GDP + CMP + H+ in the cytosol. GTP:cytidine 5'-phosphotransferase (EC 2.7.1.-, 2.7.1.48), encoded by ZOBGAL_RS17465. KEGG R00517.
- ATP + Cytidine <-> ADP + CMP + H+ in the cytosol. ATP:cytidine 5'-phosphotransferase (EC 2.7.1.-, 2.7.1.213, 2.7.1.48), encoded by ZOBGAL_RS17465. KEGG R00513.
- UTP + Cytidine <-> UDP + CMP + H+ in the cytosol. UTP:cytidine 5'-phosphotransferase (EC 2.7.1.48), encoded by ZOBGAL_RS17465. KEGG R00516.
- H2O + H+ + Cytidine -> NH3 + Uridine in the cytosol. Cytidine aminohydrolase (EC 3.5.4.5), encoded by ZOBGAL_RS04215. KEGG R01878.
- H2O + 2',3'-Cyclic UMP -> H+ + 3'-UMP in the cytosol. 2',3'-Cyclic UMP 3'-nucleotidohydrolase (EC 3.1.4.16), encoded by ZOBGAL_RS14845. KEGG R03538.
- H2O + UppppU -> UTP + H+ + UMP in the cytosol. P1,P4-bis(5'-uridyl)-tetraphosphate uridylohydrolase (EC 3.6.1.17), encoded by ZOBGAL_RS03215. KEGG R00969.
- H2O + ATP + L-Glutamine + UTP -> ADP + Phosphate + L-Glutamate + CTP + 2 H+ in the cytosol. UTP:L-glutamine amido-ligase (ADP-forming) (EC 6.3.4.2), encoded by ZOBGAL_RS02575. KEGG R00573.
- ATP + UDP <-> ADP + UTP in the cytosol. ATP:UDP phosphotransferase (EC 2.7.4.6), encoded by ZOBGAL_RS17385. KEGG R00156.
- H2O + 2 ATP + L-Glutamine + H2CO3 -> 2 ADP + Phosphate + L-Glutamate + 2 H+ + Carbamoylphosphate in the cytosol. hydrogen-carbonate:L-glutamine amido-ligase (ADP-forming, carbamate-phosphorylating) (EC 6.3.5.5), encoded by ZOBGAL_RS00355 and ZOBGAL_RS12025. KEGG R00575.
- L-Aspartate + Carbamoylphosphate -> Phosphate + H+ + N-Carbamoyl-L-aspartate in the cytosol. Carbamoyl-phosphate:L-aspartate carbamoyltransferase (EC 2.1.3.2), encoded by ZOBGAL_RS02335. KEGG R01397.

Subsystem: Pyrimidine metabolism